Gut microbiome atlas model msp_0630: Porphyrin and chlorophyll metabolism
Organism: [Eubacterium] sp. CAG:161 (metagenomic species pangenome msp_0630)
19 reactions.
The model file names no subsystems; reactions are grouped by the subsystem or pathway that their identifiers have in BiGG, VMH, KEGG or MetaCyc, so a group may be only a fragment of its pathway.

1. 5-Aminolevulinate hydro-lyase(adding 5-aminolevulinate and (rxn00029), EC 4.2.1.24
   2 5-Aminolevulinate → 2 H2O + H+ + Porphobilinogen  (cytosol)

2. Porphobilinogen ammonia-lyase (polymerizing) (rxn00060), EC 2.5.1.61, 4.3.1.8
   H2O + 4 Porphobilinogen → 4 NH3 + Hydroxymethylbilane  (cytosol)

3. Hydroxymethylbilane hydro-lyase(cyclizing) (rxn02264), EC 4.2.1.75
   Hydroxymethylbilane ⇌ H2O + UroporphyrinogenIII  (cytosol)

4. Fe(II):oxygen oxidoreductase (rxn00056), EC 1.16.3.1
   O2 + 4 H+ + 4 Fe2+ → 2 H2O + 4 fe3  (cytosol)

5. Protoporphyrin ferro-lyase (rxn00224), EC 4.99.1.1
   Protoporphyrin + Fe2+ → Heme + 2 H+  (cytosol)

6. (S)-4-Amino-5-oxopentanoate 4,5-aminomutase (rxn01629), EC 5.4.3.8
   5-Aminolevulinate ⇌ L-Glutamate1-semialdehyde  (cytosol)

7. L-glutamate-semialdehyde: NADP+ (rxn06591), EC 1.2.1.70
   NADPH + H+ + L-Glutamyl-tRNA-Glu ⇌ NADP + L-Glutamate1-semialdehyde + tRNA-Glu  (cytosol)

8. L-Glutamate:tRNA(Glu) ligase (AMP-forming) (rxn06937), EC 6.1.1.17, 6.1.1.24
   ATP + L-Glutamate + H+ + tRNA-Glu → PPi + AMP + L-Glutamyl-tRNA-Glu  (cytosol)

9. Nicotinate-nucleotide:dimethylbenzimidazole (rxn02897), EC 2.4.2.21
   Nicotinate ribonucleotide + Dimethylbenzimidazole ⇌ H+ + Niacin + alpha-Ribazole 5'-phosphate  (cytosol)

10. alpha-ribazole 5-phosphate phosphatase (rxn03150), EC 3.1.3.73
   H2O + alpha-Ribazole 5'-phosphate → Phosphate + H+ + alpha-Ribazole  (cytosol)

11. Adenosylcobalamin 5'-phosphate synthase (rxn03538), EC 2.7.8.26
   alpha-Ribazole + Adenosylcobinamide-GDP ⇌ GMP + Calomide  (cytosol)

12. cob(I)alamin adenosyltransferase (rxn08194), EC 2.5.1.17
   ATP + Cbl ⇌ Calomide + Triphosphate  (cytosol)

13. ATP:cob(I)yrinic acid-a,c-diamide Cobeta-adenosyltransferase (rxn03535), EC 2.5.1.17
   Triphosphate + Adenosyl cobyrinate diamide → ATP + Cob(I)yrinate diamide  (cytosol)

14. ATP:cobinamide Cobeta-adenosyltransferase (rxn05029), EC 2.5.1.17
   Triphosphate + Adenosyl cobinamide → ATP + Cobinamide  (cytosol)

15. S-Adenosyl-L-methionine:1-precorrin-6Y C5,15-methyltransferase (rxn03491), EC 2.1.1.132
   2 S-Adenosyl-L-methionine + Precorrin 6B ⇌ CO2 + 2 S-Adenosyl-homocysteine + 2 H+ + Precorrin 8  (cytosol)

16. S-Adenosyl-L-methionine:precorrin-3B C17-methyltransferase (rxn03513), EC 2.1.1.131
   S-Adenosyl-L-methionine + Precorrin 3B ⇌ S-Adenosyl-homocysteine + 2 H+ + Precorrin 4  (cytosol)

17. precorrin-3B C17-methyltransferase (rxn04047), EC 2.1.1.131
   S-Adenosyl-L-methionine + Cobalt-precorrin 3 ⇌ S-Adenosyl-homocysteine + H+ + Cobalt-precorrin 4  (cytosol)

18. sirohydrochlorin cobalt-lyase (rxn04045), EC 4.99.1.3
   Cobalt-precorrin 2 → 2 H+ + Co2+ + Sirohydrochlorin  (cytosol)

19. coproporphyrinogen-III:S-adenosyl-L-methionine (rxn04704), EC 1.3.99.22
   2 S-Adenosyl-L-methionine + CoproporphyrinogenIII ⇌ 2 CO2 + 2 L-Methionine + ProtoporphyrinogenIX + 2 5'-Deoxyadenosine  (cytosol)